De Novo Triacylglycerol Biosynthesis TG(15:0/22:4(7Z,10Z,13Z,16Z)/20:5(5Z,8Z,11Z,14Z,17Z)) (SMP0151674)

Organism: Bos taurus
Category: Metabolite Pathway / Metabolic
Propagated by homology from SMP0017429

Reactions among these elements
1. Dihydroxyacetone phosphate + NADH => Glycerol 3-phosphate + NAD; catalysed by Glycerol-3-phosphate dehydrogenase [NAD(+)], cytoplasmic (GPD1)
2. Pentadecanoyl-CoA + Glycerol 3-phosphate => Coenzyme A + LysoPA(15:0/0:0); catalysed by Glycerol-3-phosphate acyltransferase (GNPAT), glycerol-3-phosphate acyltransferase
3. LysoPA(15:0/0:0) + Adrenoyl-CoA => Coenzyme A + PA(15:0/22:4(7Z,10Z,13Z,16Z)); catalysed by 1-Acyl-sn-glycerol-3-phosphate acyltransferase (AGPAT1)
4. PA(15:0/22:4(7Z,10Z,13Z,16Z)) + Water => DG(15:0/22:4(7Z,10Z,13Z,16Z)/0:0) + Phosphate; catalysed by Phosphatidate phosphatase
5. DG(15:0/22:4(7Z,10Z,13Z,16Z)/0:0) + Eicosapentaenoyl-CoA => TG(15:0/22:4(7Z,10Z,13Z,16Z)/20:5(5Z,8Z,11Z,14Z,17Z)) + Coenzyme A; catalysed by Diacylglycerol O-acyltransferase

Proteins
Glycerol-3-phosphate dehydrogenase [NAD(+)], cytoplasmic (GPD1, Q5EA88)

Metabolites
Adrenoyl-CoA; Coenzyme A; DG(15:0/22:4(7Z,10Z,13Z,16Z)/0:0); Dihydroxyacetone phosphate; Eicosapentaenoyl-CoA; Glycerol 3-phosphate; Hydrogen Ion; LysoPA(15:0/0:0); NAD; NADH; PA(15:0/22:4(7Z,10Z,13Z,16Z)); Pentadecanoyl-CoA; Phosphate; TG(15:0/22:4(7Z,10Z,13Z,16Z)/20:5(5Z,8Z,11Z,14Z,17Z)); Water

Description
A triglyceride (TG, triacylglycerol, TAG, or triacylglyceride) is an ester derived from glycerol and three fatty acids. Triglycerides are the main constituents of body fat in humans and other animals, as well as vegetable fat. They are also present in the blood to enable the bidirectional transference of adipose fat and blood glucose from the liver, and are a major component of human skin oils. (Wikipedia) De novo biosynthesis of triglycerides is also known as the phosphatidic acid pathway, and it is mainly associated with the liver and adipose tissue. All membrane-localized enzymes are coloured dark green in the image. First, dihydroxyacetone phosphate (or glycerone phosphate) from glycolysis is used by the cytosolic enzyme glycerol-3-phosphate dehydrogenase [NAD(+)] to synthesize sn-glycerol 3-phosphate. Second, the mitochondrial outer membrane enzyme glycerol-3-phosphate acyltransferase esterifies an acyl-group to the sn-1 position of sn-glycerol 3-phosphate to form 1-acyl-sn-glycerol 3-phosphate (lysophosphatidic acid or LPA). The next three steps are localized to the endoplasmic reticulum membrane. The enzyme 1-acyl-sn-glycerol-3-phosphate acyltransferase converts LPA into phosphatidic acid (1,2-diacyl-sn-glycerol 3-phosphate) by esterifying an acyl-group to the sn-2 position of the glycerol backbone. Next, magnesium-dependent phosphatidate phosphatase catalyzes the conversion of phosphatidic acid into diacylglycerol. Last, the enzyme diacylglycerol O-acyltransferase synthesizes triacylglycerol from diacylglycerol and a fatty acyl-CoA.

References
PMID 16305752, PMID 16276094, PMID 11860120, PMID 19393038, PMID 11827942, PMID 12077321